# Cardiolipin Biosynthesis CL(i-12:0/a-17:0/i-12:0/18:2(9Z,11Z)) (SMP0050199, PW051107)

Organism: Homo sapiens
Category: Disease

## Description
Cardiolipin (CL) is an important component of the inner mitochondrial membrane where it constitutes about 20% of the total lipid composition. It is essential for the optimal function of numerous enzymes that are involved in mitochondrial energy metabolism. (Wikipedia) Cardiolipin biosynthesis occurs mainly in the mitochondria, but there also exists an alternative synthesis route for CDP-diacylglycerol that takes place in the endoplasmic reticulum. This second route may supplement this pathway. All membrane-localized enzymes are coloured dark green in the image. First, dihydroxyacetone phosphate (or glycerone phosphate) from glycolysis is used by the cytosolic enzyme glycerol-3-phosphate dehydrogenase [NAD(+)] to synthesize sn-glycerol 3-phosphate. Second, the mitochondrial outer membrane enzyme glycerol-3-phosphate acyltransferase esterifies an acyl-group to the sn-1 position of sn-glycerol 3-phosphate to form 1-acyl-sn-glycerol 3-phosphate (lysophosphatidic acid or LPA). Third, the enzyme 1-acyl-sn-glycerol-3-phosphate acyltransferase converts LPA into phosphatidic acid (PA or 1,2-diacyl-sn-glycerol 3-phosphate) by esterifying an acyl-group to the sn-2 position of the glycerol backbone. PA is then transferred to the inner mitochondrial membrane to continue cardiolipin synthesis. Fourth, magnesium-dependent phosphatidate cytidylyltransferase catalyzes the conversion of PA into CDP-diacylglycerol. Fifth, CDP-diacylglycerol--glycerol-3-phosphate 3-phosphatidyltransferase synthesizes phosphatidylglycerophosphate (PGP). Sixth, phosphatidylglycerophosphatase and protein-tyrosine phosphatase dephosphorylates PGP to form phosphatidylglycerol (PG). Last, cardiolipin synthase catalyzes the synthesis of cardiolipin by transferring a phosphatidyl group from a second CDP-diacylglycerol to PG. It requires a divalent metal cation cofactor. Newly synthesized cardiolipins undergo remodeling, a process carried out by the enzyme tafazzin. A mutated tafazzin gene disrupts this post-synthetic remodeling and causes Barth syndrome (BTHS), an X-linked human disease (PMID: 16973164). BTHS patients seem to lack acyl specificity and consequently, many potential cardiolipin species can exist (PMID: 16226238).

## Reactions
1. NADH + Dihydroxyacetone phosphate + Hydrogen Ion => NAD + Glycerol 3-phosphate; catalyst: Glycerol-3-phosphate dehydrogenase [NAD(+)], cytoplasmic (GPD1)
2. Isododecanoyl-CoA + Glycerol 3-phosphate => Coenzyme A + LPA(i-12:0/0:0); catalyst: Glycerol-3-phosphate acyltransferase 1, mitochondrial (GPAM)
3. LPA(i-12:0/0:0) + Anteisoheptadecanoyl-CoA => Coenzyme A + PA(i-12:0/a-17:0); catalyst: 1-acyl-sn-glycerol-3-phosphate acyltransferase epsilon (AGPAT5)
4. Cytidine triphosphate + PA(i-12:0/a-17:0) => CDP-DG(i-12:0/a-17:0) + Pyrophosphate; catalyst: Phosphatidate cytidylyltransferase 2 (CDS2); EC 2.7.7.41
5. CDP-DG(i-12:0/a-17:0) + Glycerol 3-phosphate => Cytidine monophosphate + PGP(i-12:0/a-17:0); catalyst: CDP-diacylglycerol--glycerol-3-phosphate 3-phosphatidyltransferase, mitochondrial (PGS1); EC 2.7.8.5
6. Water + PGP(i-12:0/a-17:0) => Phosphate + PG(i-12:0/a-17:0); catalyst: Phosphatidylglycerophosphatase and protein-tyrosine phosphatase 1 (PTPMT1)
7. CDP-DG(i-12:0/18:2(9Z,11Z)) + PG(i-12:0/a-17:0) => Cytidine monophosphate + CL(i-12:0/a-17:0/i-12:0/18:2(9Z,11Z)); catalyst: Cardiolipin synthase (CRLS1)

## Linked pathways
Glycolysis via Dihydroxyacetone phosphate

## Proteins
Phosphatidate cytidylyltransferase 2 (CDS2, O95674); Cardiolipin synthase (CRLS1, Q9UJA2); CDP-diacylglycerol--glycerol-3-phosphate 3-phosphatidyltransferase, mitochondrial (PGS1, Q32NB8); Glycerol-3-phosphate acyltransferase 1, mitochondrial (GPAM, Q9HCL2); Glycerol-3-phosphate dehydrogenase [NAD(+)], cytoplasmic (GPD1, P21695); Phosphatidylglycerophosphatase and protein-tyrosine phosphatase 1 (PTPMT1, Q8WUK0); 1-acyl-sn-glycerol-3-phosphate acyltransferase epsilon (AGPAT5, Q9NUQ2)

## Metabolites
Anteisoheptadecanoyl-CoA; CDP-DG(i-12:0/18:2(9Z,11Z)); CDP-DG(i-12:0/a-17:0); CL(i-12:0/a-17:0/i-12:0/18:2(9Z,11Z)); Coenzyme A; Cytidine monophosphate; Cytidine triphosphate; Dihydroxyacetone phosphate; Glycerol 3-phosphate; Hydrogen Ion; Isododecanoyl-CoA; LPA(i-12:0/0:0); NAD; NADH; PA(i-12:0/a-17:0); PG(i-12:0/a-17:0); PGP(i-12:0/a-17:0); Phosphate; Pyrophosphate; Water

## References
PMID 16678169, PMID 21173190, PMID 22409430, PMID 18238778, PMID 16460752, PMID 24549054, PMID 7772607, PMID 14702039, PMID 17974005